Cell Envelope Biosynthesis in an organism or community that the file does not name
Subsystem of iCW773 (kaistsystemsbiology/MEResource), a genome-scale metabolic model of an organism or community that the file does not name. It holds 107 reactions and 38 genes.
The model file names no subsystems; reactions are grouped by the subsystem or pathway that their identifiers have in BiGG, VMH, KEGG or MetaCyc, so a group may be only a fragment of its pathway.

1. D-alanine-D-alanine ligase (reversible) (ALAALAr), EC 6.3.2.4
   2 D-Alanine + ATP ⇌ ADP + D-Alanyl-D-alanine + H+ + Phosphate  (cytoplasm)
   Genes: cg1493

2. UDP-N-acetylmuramoyl-L-alanyl-D-glutamyl-meso-2,6-diaminopimeloyl-D-alanyl-D-alanine synthetase (UGMDDS), EC 6.3.2.10
   D-Alanyl-D-alanine + ATP + UDP-N-acetylmuramoyl-L-alanyl-D-gamma-glutamyl-meso-2,6-diaminopimelate → ADP + H+ + Phosphate + UDP-N-acetylmuramoyl-L-alanyl-D-glutamyl-meso-2,6-diaminopimeloyl-D-alanyl-D-alanine  (cytoplasm)
   Genes: cg2373

3. phospho-N-acetylmuramoyl-pentapeptide-transferase (meso-2,6-diaminopimelate) (PAPPT3), EC 2.7.8.13
   Undecaprenyl phosphate + UDP-N-acetylmuramoyl-L-alanyl-D-glutamyl-meso-2,6-diaminopimeloyl-D-alanyl-D-alanine ⇌ Undecaprenyl-diphospho-N-acetylmuramoyl-L-alanyl-D-glutamyl-meso-2,6-diaminopimeloyl-D-alanyl-D-alanine + UMP  (cytoplasm)
   Genes: cg2372

4. UDP-N-acetylglucosamine-N-acetylmuramyl-(pentapeptide)pyrophosphoryl-undecaprenol N-acetylglucosamine transferase (UAGPT3), EC 2.4.1.227
   UDP-N-acetyl-D-glucosamine + Undecaprenyl-diphospho-N-acetylmuramoyl-L-alanyl-D-glutamyl-meso-2,6-diaminopimeloyl-D-alanyl-D-alanine → H+ + Undecaprenyl-diphospho-N-acetylmuramoyl-(N-acetylglucosamine)-L-ala-D-glu-meso-2,6-diaminopimeloyl-D-ala-D-ala + UDP  (cytoplasm)
   Genes: cg2369

5. 3-oxoacyl-[acyl-carrier-protein] reductase (n-C4:0) (3OAR40), EC 1.1.1.100
   Acetoacetyl-ACP + H+ + Nicotinamide adenine dinucleotide phosphate - reduced ⇌ (3R)-3-Hydroxyacyl-[acyl-carrier protein] + Nicotinamide adenine dinucleotide phosphate  (cytoplasm)
   Genes: cg0344 and cg0852

6. 3-hydroxyacyl-[acyl-carrier-protein] dehydratase (n-C4:0) (3HAD40), EC 4.2.1.58
   (3R)-3-Hydroxyacyl-[acyl-carrier protein] → But-2-enoyl-[acyl-carrier protein] + H2O  (cytoplasm)
   Genes: cg0347

7. enoyl-[acyl-carrier-protein] reductase (NADH) (n-C4:0) (EAR40x), EC 2.3.1.-
   But-2-enoyl-[acyl-carrier protein] + H+ + Nicotinamide adenine dinucleotide - reduced → Butyryl-ACP (n-C4:0ACP) + Nicotinamide adenine dinucleotide  (cytoplasm)
   Genes: cg0825

8. 3-oxoacyl-[acyl-carrier-protein] synthase (n-C6:0) (3OAS60), EC 2.3.1.86
   Butyryl-ACP (n-C4:0ACP) + H+ + Malonyl-[acyl-carrier protein] → 3-Oxohexanoyl-[acyl-carrier protein] + acyl carrier protein + CO2  (cytoplasm)
   Genes: cg2738 or cg2969 or cg3179

9. 3-oxoacyl-[acyl-carrier-protein] reductase (n-C6:0) (3OAR60), EC 1.1.1.100, 2.3.1.-, 2.3.1.85
   3-Oxohexanoyl-[acyl-carrier protein] + H+ + Nicotinamide adenine dinucleotide phosphate - reduced ⇌ (R)-3-Hydroxyhexanoyl-[acyl-carrier protein] + Nicotinamide adenine dinucleotide phosphate  (cytoplasm)
   Genes: cg0344 and cg0852

10. 3-hydroxyacyl-[acyl-carrier-protein] dehydratase (n-C6:0) (3HAD60), EC 2.3.1.-, 2.3.1.85, 2.3.1.86
   (R)-3-Hydroxyhexanoyl-[acyl-carrier protein] → H2O + trans-Hex-2-enoyl-[acyl-carrier protein]  (cytoplasm)
   Genes: cg0347

11. enoyl-[acyl-carrier-protein] reductase (NADH) (n-C6:0) (EAR60x), EC 2.3.1.-
   H+ + Nicotinamide adenine dinucleotide - reduced + trans-Hex-2-enoyl-[acyl-carrier protein] → Hexanoyl-ACP (n-C6:0ACP) + Nicotinamide adenine dinucleotide  (cytoplasm)
   Genes: cg0825

12. 3-oxoacyl-[acyl-carrier-protein] synthase (n-C8:0) (3OAS80), EC 2.3.1.86
   H+ + Hexanoyl-ACP (n-C6:0ACP) + Malonyl-[acyl-carrier protein] → 3-Oxooctanoyl-[acyl-carrier protein] + acyl carrier protein + CO2  (cytoplasm)
   Genes: cg2738 or cg2969 or cg3179

13. 3-oxoacyl-[acyl-carrier-protein] reductase (n-C8:0) (3OAR80), EC 1.1.1.100, 2.3.1.-, 2.3.1.85
   3-Oxooctanoyl-[acyl-carrier protein] + H+ + Nicotinamide adenine dinucleotide phosphate - reduced ⇌ (R)-3-Hydroxyoctanoyl-[acyl-carrier protein] + Nicotinamide adenine dinucleotide phosphate  (cytoplasm)
   Genes: cg0344 and cg0852

14. 3-hydroxyacyl-[acyl-carrier-protein] dehydratase (n-C8:0) (3HAD80), EC 2.3.1.-, 2.3.1.85, 2.3.1.86
   (R)-3-Hydroxyoctanoyl-[acyl-carrier protein] → H2O + trans-Oct-2-enoyl-[acyl-carrier protein]  (cytoplasm)
   Genes: cg0347

15. enoyl-[acyl-carrier-protein] reductase (NADH) (n-C8:0) (EAR80x), EC 2.3.1.-
   H+ + Nicotinamide adenine dinucleotide - reduced + trans-Oct-2-enoyl-[acyl-carrier protein] → Nicotinamide adenine dinucleotide + Octanoyl-ACP (n-C8:0ACP)  (cytoplasm)
   Genes: cg0825

16. 3-oxoacyl-[acyl-carrier-protein] synthase (n-C10:0) (3OAS100), EC 2.3.1.86
   H+ + Malonyl-[acyl-carrier protein] + Octanoyl-ACP (n-C8:0ACP) → 3-Oxodecanoyl-[acyl-carrier protein] + acyl carrier protein + CO2  (cytoplasm)
   Genes: cg2738 or cg2969 or cg3179

17. 3-oxoacyl-[acyl-carrier-protein] reductase (n-C10:0) (3OAR100), EC 1.1.1.100, 2.3.1.-, 2.3.1.85
   3-Oxodecanoyl-[acyl-carrier protein] + H+ + Nicotinamide adenine dinucleotide phosphate - reduced ⇌ (R)-3-Hydroxydecanoyl-[acyl-carrier protein] + Nicotinamide adenine dinucleotide phosphate  (cytoplasm)
   Genes: cg0344 and cg0852

18. 3-hydroxyacyl-[acyl-carrier-protein] dehydratase (n-C10:0) (3HAD100), EC 2.3.1.-, 2.3.1.85, 2.3.1.86
   (R)-3-Hydroxydecanoyl-[acyl-carrier protein] → H2O + trans-Dec-2-enoyl-[acyl-carrier protein]  (cytoplasm)
   Genes: cg0347

19. enoyl-[acyl-carrier-protein] reductase (NADH) (n-C10:0) (EAR100x), EC 2.3.1.-
   H+ + Nicotinamide adenine dinucleotide - reduced + trans-Dec-2-enoyl-[acyl-carrier protein] → Decanoyl-ACP (n-C10:0ACP) + Nicotinamide adenine dinucleotide  (cytoplasm)
   Genes: cg0825

20. 3-oxoacyl-[acyl-carrier-protein] synthase (n-C12:0) (3OAS120), EC 2.3.1.86
   Decanoyl-ACP (n-C10:0ACP) + H+ + Malonyl-[acyl-carrier protein] → 3-Oxododecanoyl-[acyl-carrier protein] + acyl carrier protein + CO2  (cytoplasm)
   Genes: cg2738 or cg2969 or cg3179

21. 3-oxoacyl-[acyl-carrier-protein] reductase (n-C12:0) (3OAR120), EC 1.1.1.100, 2.3.1.-, 2.3.1.85
   3-Oxododecanoyl-[acyl-carrier protein] + H+ + Nicotinamide adenine dinucleotide phosphate - reduced ⇌ (R)-3-Hydroxydodecanoyl-[acyl-carrier protein] + Nicotinamide adenine dinucleotide phosphate  (cytoplasm)
   Genes: cg0344 and cg0852

22. 3-hydroxyacyl-[acyl-carrier-protein] dehydratase (n-C12:0) (3HAD120), EC 2.3.1.-, 2.3.1.85, 2.3.1.86
   (R)-3-Hydroxydodecanoyl-[acyl-carrier protein] → H2O + trans-Dodec-2-enoyl-[acyl-carrier protein]  (cytoplasm)
   Genes: cg0347

23. enoyl-[acyl-carrier-protein] reductase (NADH) (n-C12:0) (EAR120x), EC 2.3.1.-
   H+ + Nicotinamide adenine dinucleotide - reduced + trans-Dodec-2-enoyl-[acyl-carrier protein] → Dodecanoyl-ACP (n-C12:0ACP) + Nicotinamide adenine dinucleotide  (cytoplasm)
   Genes: cg0825

24. 3-oxoacyl-[acyl-carrier-protein] synthase (n-C14:0) (3OAS140), EC 2.3.1.86
   Dodecanoyl-ACP (n-C12:0ACP) + H+ + Malonyl-[acyl-carrier protein] → 3-Oxotetradecanoyl-[acyl-carrier protein] + acyl carrier protein + CO2  (cytoplasm)
   Genes: cg2738 or cg2969 or cg3179

25. 3-oxoacyl-[acyl-carrier-protein] reductase (n-C14:0) (3OAR140), EC 1.1.1.100, 2.3.1.-, 2.3.1.85
   3-Oxotetradecanoyl-[acyl-carrier protein] + H+ + Nicotinamide adenine dinucleotide phosphate - reduced ⇌ (R)-3-Hydroxytetradecanoyl-[acyl-carrier protein] + Nicotinamide adenine dinucleotide phosphate  (cytoplasm)
   Genes: cg0344 and cg0852

26. 3-hydroxyacyl-[acyl-carrier-protein] dehydratase (n-C14:0) (3HAD140), EC 2.3.1.-, 2.3.1.85, 2.3.1.86
   (R)-3-Hydroxytetradecanoyl-[acyl-carrier protein] → H2O + trans-Tetradec-2-enoyl-[acyl-carrier protein]  (cytoplasm)
   Genes: cg0347

27. enoyl-[acyl-carrier-protein] reductase (NADH) (n-C14:0) (EAR140x), EC 2.3.1.-
   H+ + Nicotinamide adenine dinucleotide - reduced + trans-Tetradec-2-enoyl-[acyl-carrier protein] → Myristoyl-ACP (n-C14:0ACP) + Nicotinamide adenine dinucleotide  (cytoplasm)
   Genes: cg0825

28. 3-oxoacyl-[acyl-carrier-protein] synthase (n-C16:0) (3OAS160), EC 2.3.1.86
   H+ + Malonyl-[acyl-carrier protein] + Myristoyl-ACP (n-C14:0ACP) → 3-Oxohexadecanoyl-[acyl-carrier protein] + acyl carrier protein + CO2  (cytoplasm)
   Genes: cg2738 or cg2969 or cg3179

29. 3-oxoacyl-[acyl-carrier-protein] reductase (n-C16:0) (3OAR160), EC 1.1.1.100, 2.3.1.-, 2.3.1.85
   3-Oxohexadecanoyl-[acyl-carrier protein] + H+ + Nicotinamide adenine dinucleotide phosphate - reduced ⇌ R-3-hydroxypalmitoyl-[acyl-carrier protein] + Nicotinamide adenine dinucleotide phosphate  (cytoplasm)
   Genes: cg0344 and cg0852

30. 3-hydroxyacyl-[acyl-carrier-protein] dehydratase (n-C16:0) (3HAD160), EC 2.3.1.-, 2.3.1.85, 2.3.1.86
   R-3-hydroxypalmitoyl-[acyl-carrier protein] → H2O + trans-Hexadec-2-enoyl-[acyl-carrier protein]  (cytoplasm)
   Genes: cg0347

31. enoyl-[acyl-carrier-protein] reductase (NADH) (n-C16:0) (EAR160x), EC 1.3.1.9
   H+ + Nicotinamide adenine dinucleotide - reduced + trans-Hexadec-2-enoyl-[acyl-carrier protein] → Nicotinamide adenine dinucleotide + Palmitoyl-ACP (n-C16:0ACP)  (cytoplasm)
   Genes: cg0825

32. 3-oxoacyl-[acyl-carrier-protein] synthase (n-C18:0) (3OAS180), EC 2.3.1.41
   H+ + Malonyl-[acyl-carrier protein] + Palmitoyl-ACP (n-C16:0ACP) → 3-Oxooctadecanoyl-[acyl-carrier protein] + acyl carrier protein + CO2  (cytoplasm)
   Genes: cg2738 or cg2969 or cg3179

33. 3-oxoacyl-[acyl-carrier-protein] reductase (n-C18:0) (3OAR180), EC 1.1.1.100
   3-Oxooctadecanoyl-[acyl-carrier protein] + H+ + Nicotinamide adenine dinucleotide phosphate - reduced ⇌ (R)-3-Hydroxyoctadecanoyl-[acyl-carrier protein] + Nicotinamide adenine dinucleotide phosphate  (cytoplasm)
   Genes: cg0344 and cg0852

34. 3-hydroxyacyl-[acyl-carrier-protein] dehydratase (n-C18:0) (3HAD180), EC 2.3.1.-, 4.2.1.-, 4.2.1.61
   (R)-3-Hydroxyoctadecanoyl-[acyl-carrier protein] → H2O + trans-octadec-2-enoyl-[acyl-carrier protein]  (cytoplasm)
   Genes: cg0347

35. enoyl-[acyl-carrier-protein] reductase (NADH) (n-C18:0) (EAR180x), EC 1.3.1.9
   H+ + Nicotinamide adenine dinucleotide - reduced + trans-octadec-2-enoyl-[acyl-carrier protein] → Nicotinamide adenine dinucleotide + Octadecanoyl-ACP (n-C18:0ACP)  (cytoplasm)
   Genes: cg0825

36. enoyl-[acyl-carrier-protein] reductase (NADPH) (n-C18:0) (EAR180y), EC 1.3.1.10
   H+ + Nicotinamide adenine dinucleotide phosphate - reduced + trans-octadec-2-enoyl-[acyl-carrier protein] → Nicotinamide adenine dinucleotide phosphate + Octadecanoyl-ACP (n-C18:0ACP)  (cytoplasm)
   Genes: cg0825

37. acyl-[acyl-carrier-protein] synthetase (n-C14:0) (AACPS1), EC 6.2.1.20
   acyl carrier protein + ATP + tetradecanoate (n-C14:0) → AMP + Myristoyl-ACP (n-C14:0ACP) + Diphosphate  (cytoplasm)
   Genes: cg2738 or cg2969 or cg3179

38. fatty-acyl-ACP hydrolase (FA140ACPHi), EC 3.1.2.14
   H2O + Myristoyl-ACP (n-C14:0ACP) → acyl carrier protein + H+ + tetradecanoate (n-C14:0)  (cytoplasm)
   Genes: cg0358 or cg2472

39. acyl-[acyl-carrier-protein] synthetase  (n-C14:1) (AACPS2), EC 6.2.1.20
   acyl carrier protein + ATP + tetradecenoate (n-C14:1) → AMP + Diphosphate + cis-tetradec-7-enoyl-[acyl-carrier protein] (n-C14:1)  (cytoplasm)
   Genes: cg2738 or cg2969 or cg3179

40. 3-oxoacyl-[acyl-carrier-protein] synthase (n-C16:1) (3OAS161), EC 2.3.1.41
   H+ + Malonyl-[acyl-carrier protein] + cis-tetradec-7-enoyl-[acyl-carrier protein] (n-C14:1) → 3-oxo-cis-palm-9-eoyl-[acyl-carrier protein] + acyl carrier protein + CO2  (cytoplasm)
   Genes: cg2738 or cg2969 or cg3179

41. 3-oxoacyl-[acyl-carrier-protein] reductase (n-C16:1) (3OAR161), EC 1.1.1.100
   3-oxo-cis-palm-9-eoyl-[acyl-carrier protein] + H+ + Nicotinamide adenine dinucleotide phosphate - reduced → (R)-3-hydroxy-cis-palm-9-eoyl-[acyl-carrier protein] + Nicotinamide adenine dinucleotide phosphate  (cytoplasm)
   Genes: cg0344 and cg0852

42. 3-hydroxyacyl-[acyl-carrier-protein] dehydratase (n-C16:1) (3HAD161), EC 4.2.1.61
   (R)-3-hydroxy-cis-palm-9-eoyl-[acyl-carrier protein] → H2O + trans-3-cis-9-palmitoleoyl-[acyl-carrier protein]  (cytoplasm)
   Genes: cg0347

43. enoyl-[acyl-carrier-protein] reductase (NADH) (n-C16:1) (EAR161x), EC 1.3.1.9
   H+ + Nicotinamide adenine dinucleotide - reduced + trans-3-cis-9-palmitoleoyl-[acyl-carrier protein] → cis-hexadec-9-enoyl-[acyl-carrier protein] (n-C16:1) + Nicotinamide adenine dinucleotide  (cytoplasm)
   Genes: cg0825

44. 3-oxoacyl-[acyl-carrier-protein] synthase (n-C18:1) (3OAS181), EC 2.3.1.179
   H+ + cis-hexadec-9-enoyl-[acyl-carrier protein] (n-C16:1) + Malonyl-[acyl-carrier protein] → 3-oxo-cis-vacc-11-enoyl-[acyl-carrier protein] + acyl carrier protein + CO2  (cytoplasm)
   Genes: cg2738 or cg2969 or cg3179

45. 3-oxoacyl-[acyl-carrier-protein] reductase (n-C18:1) (3OAR181), EC 1.1.1.100
   3-oxo-cis-vacc-11-enoyl-[acyl-carrier protein] + H+ + Nicotinamide adenine dinucleotide phosphate - reduced → (R)-3-hydroxy-cis-vacc-11-enoyl-[acyl-carrier protein] + Nicotinamide adenine dinucleotide phosphate  (cytoplasm)
   Genes: cg0344 and cg0852

46. 3-hydroxyacyl-[acyl-carrier-protein] dehydratase (n-C18:1) (3HAD181), EC 4.2.1.61
   (R)-3-hydroxy-cis-vacc-11-enoyl-[acyl-carrier protein] → H2O + trans-3-cis-11-vacceoyl-[acyl-carrier protein]  (cytoplasm)
   Genes: cg0347

47. enoyl-[acyl-carrier-protein] reductase (NADH) (n-C18:1) (EAR181x), EC 1.3.1.9
   H+ + Nicotinamide adenine dinucleotide - reduced + trans-3-cis-11-vacceoyl-[acyl-carrier protein] → Nicotinamide adenine dinucleotide + cis-octadec-11-enoyl-[acyl-carrier protein] (n-C18:1)  (cytoplasm)
   Genes: cg0825

48. enoyl-[acyl-carrier-protein] reductase (NADPH) (n-C18:1) (EAR181y), EC 1.3.1.10
   H+ + Nicotinamide adenine dinucleotide phosphate - reduced + trans-3-cis-11-vacceoyl-[acyl-carrier protein] → Nicotinamide adenine dinucleotide phosphate + cis-octadec-11-enoyl-[acyl-carrier protein] (n-C18:1)  (cytoplasm)
   Genes: cg0825

49. acyl-[acyl-carrier-protein] synthetase  (n-C16:0) (AACPS3), EC 6.2.1.20
   acyl carrier protein + ATP + Hexadecanoate (n-C16:0) → AMP + Palmitoyl-ACP (n-C16:0ACP) + Diphosphate  (cytoplasm)
   Genes: cg2738 or cg2969 or cg3179

50. fatty-acyl-ACP hydrolase (FA160ACPHi), EC 3.1.2.14
   H2O + Palmitoyl-ACP (n-C16:0ACP) → acyl carrier protein + H+ + Hexadecanoate (n-C16:0)  (cytoplasm)
   Genes: cg0358 or cg2472

51. acyl-[acyl-carrier-protein] synthetase  (n-C16:1) (AACPS4)
   acyl carrier protein + ATP + Hexadecenoate (n-C16:1) → AMP + cis-hexadec-9-enoyl-[acyl-carrier protein] (n-C16:1) + Diphosphate  (cytoplasm)
   Genes: cg2738 or cg2969 or cg3179

52. fatty-acyl-ACP hydrolase (FA161ACPHi), EC 3.1.2.14
   H2O + cis-hexadec-9-enoyl-[acyl-carrier protein] (n-C16:1) → acyl carrier protein + H+ + Hexadecenoate (n-C16:1)  (cytoplasm)
   Genes: cg0358 or cg2472

53. acyl-[acyl-carrier-protein] synthetase  (n-C18:1) (AACPS5)
   acyl carrier protein + ATP + octadecenoate (n-C18:1) → AMP + cis-octadec-11-enoyl-[acyl-carrier protein] (n-C18:1) + Diphosphate  (cytoplasm)
   Genes: cg2738 or cg2969 or cg3179

54. acyl-[acyl-carrier-protein] synthetase  (n-C18:0) (AACPS6), EC 6.2.1.20
   acyl carrier protein + ATP + octadecanoate (n-C18:0) → AMP + Octadecanoyl-ACP (n-C18:0ACP) + Diphosphate  (cytoplasm)
   Genes: cg2738 or cg2969 or cg3179

55. acyl-[acyl-carrier-protein] synthetase  (n-C12:0) (AACPS7), EC 6.2.1.
   acyl carrier protein + ATP + Dodecanoate (n-C12:0) → AMP + Dodecanoyl-ACP (n-C12:0ACP) + Diphosphate  (cytoplasm)
   Genes: cg2738 or cg2969 or cg3179

56. fatty-acyl-ACP hydrolase (FA120ACPHi), EC 3.1.2.21
   Dodecanoyl-ACP (n-C12:0ACP) + H2O → acyl carrier protein + Dodecanoate (n-C12:0) + H+  (cytoplasm)
   Genes: cg0358 or cg2472

57. acyl-[acyl-carrier-protein] synthetase  (n-C10:0) (AACPS8), EC 6.2.1.20
   acyl carrier protein + ATP + Decanoate (n-C10:0) → AMP + Decanoyl-ACP (n-C10:0ACP) + Diphosphate  (cytoplasm)
   Genes: cg2738 or cg2969 or cg3179

58. fatty-acyl-ACP hydrolase (FA100ACPHi), EC 3.1.2.21
   Decanoyl-ACP (n-C10:0ACP) + H2O → acyl carrier protein + Decanoate (n-C10:0) + H+  (cytoplasm)
   Genes: cg0358 or cg2472

59. acyl-[acyl-carrier-protein] synthetase  (n-C8:0) (AACPS9), EC 6.2.1.
   acyl carrier protein + ATP + octanoate (n-C8:0) → AMP + Octanoyl-ACP (n-C8:0ACP) + Diphosphate  (cytoplasm)
   Genes: cg2738 or cg2969 or cg3179

60. fatty-acyl-ACP hydrolase (FA80ACPHi), EC 3.1.2.21
   H2O + Octanoyl-ACP (n-C8:0ACP) → acyl carrier protein + H+ + octanoate (n-C8:0)  (cytoplasm)
   Genes: cg0358 or cg2472

61. enoyl-[acyl-carrier-protein] reductase (NADPH) (n-C16:1) (EAR161y), EC 1.3.1.10
   H+ + Nicotinamide adenine dinucleotide phosphate - reduced + trans-3-cis-9-palmitoleoyl-[acyl-carrier protein] → cis-hexadec-9-enoyl-[acyl-carrier protein] (n-C16:1) + Nicotinamide adenine dinucleotide phosphate  (cytoplasm)
   Genes: cg0825

62. fatty-acyl-ACP hydrolase (FA141ACPHi), EC 3.1.2.14
   H2O + cis-tetradec-7-enoyl-[acyl-carrier protein] (n-C14:1) → acyl carrier protein + H+ + tetradecenoate (n-C14:1)  (cytoplasm)
   Genes: cg0358 or cg2472

63. enoyl-[acyl-carrier-protein] reductase (NADPH) (n-C16:0) (EAR160y), EC 1.3.1.10
   H+ + Nicotinamide adenine dinucleotide phosphate - reduced + trans-Hexadec-2-enoyl-[acyl-carrier protein] → Nicotinamide adenine dinucleotide phosphate + Palmitoyl-ACP (n-C16:0ACP)  (cytoplasm)
   Genes: cg0825

64. enoyl-[acyl-carrier-protein] reductase (NADPH) (n-C14:0) (EAR140y), EC 2.3.1.86
   H+ + Nicotinamide adenine dinucleotide phosphate - reduced + trans-Tetradec-2-enoyl-[acyl-carrier protein] → Myristoyl-ACP (n-C14:0ACP) + Nicotinamide adenine dinucleotide phosphate  (cytoplasm)
   Genes: cg0825

65. enoyl-[acyl-carrier-protein] reductase (NADPH) (n-C12:0) (EAR120y), EC 2.3.1.86
   H+ + Nicotinamide adenine dinucleotide phosphate - reduced + trans-Dodec-2-enoyl-[acyl-carrier protein] → Dodecanoyl-ACP (n-C12:0ACP) + Nicotinamide adenine dinucleotide phosphate  (cytoplasm)
   Genes: cg0825

66. enoyl-[acyl-carrier-protein] reductase (NADPH) (n-C10:0) (EAR100y), EC 2.3.1.86
   H+ + Nicotinamide adenine dinucleotide phosphate - reduced + trans-Dec-2-enoyl-[acyl-carrier protein] → Decanoyl-ACP (n-C10:0ACP) + Nicotinamide adenine dinucleotide phosphate  (cytoplasm)
   Genes: cg0825

67. trans-2-decenoyl-ACP isomerase (T2DECAI)
   trans-Dec-2-enoyl-[acyl-carrier protein] ⇌ cis-dec-3-enoyl-[acyl-carrier protein] (n-C10:1)  (cytoplasm)

68. 3-oxoacyl-[acyl-carrier-protein] synthase (n-C12:1) (3OAS121), EC 2.3.1.41
   cis-dec-3-enoyl-[acyl-carrier protein] (n-C10:1) + H+ + Malonyl-[acyl-carrier protein] → 3-oxo-cis-dodec-5-enoyl-[acyl-carrier protein] + acyl carrier protein + CO2  (cytoplasm)
   Genes: cg2738 or cg2969 or cg3179

69. 3-oxoacyl-[acyl-carrier-protein] reductase (n-C12:1) (3OAR121), EC 1.1.1.100
   3-oxo-cis-dodec-5-enoyl-[acyl-carrier protein] + H+ + Nicotinamide adenine dinucleotide phosphate - reduced → (R)-3-hydroxy-cis-dodec-5-enoyl-[acyl-carrier protein] + Nicotinamide adenine dinucleotide phosphate  (cytoplasm)
   Genes: cg0344 and cg0852

70. 3-hydroxyacyl-[acyl-carrier-protein] dehydratase (n-C12:1) (3HAD121), EC 4.2.1.61
   (R)-3-hydroxy-cis-dodec-5-enoyl-[acyl-carrier protein] → H2O + trans-3-cis-5-dodecenoyl-[acyl-carrier protein]  (cytoplasm)
   Genes: cg0347

71. enoyl-[acyl-carrier-protein] reductase (NADH) (n-C12:1) (EAR121x), EC 1.3.1.9
   H+ + Nicotinamide adenine dinucleotide - reduced + trans-3-cis-5-dodecenoyl-[acyl-carrier protein] → cis-dodec-5-enoyl-[acyl-carrier protein] (n-C12:1) + Nicotinamide adenine dinucleotide  (cytoplasm)
   Genes: cg0825

72. 3-oxoacyl-[acyl-carrier-protein] synthase (n-C14:1) (3OAS141), EC 2.3.1.41
   cis-dodec-5-enoyl-[acyl-carrier protein] (n-C12:1) + H+ + Malonyl-[acyl-carrier protein] → 3-oxo-cis-myristol-7-eoyl-[acyl-carrier protein] + acyl carrier protein + CO2  (cytoplasm)
   Genes: cg2738 or cg2969 or cg3179

73. 3-oxoacyl-[acyl-carrier-protein] reductase (n-C14:1) (3OAR141), EC 1.1.1.100
   3-oxo-cis-myristol-7-eoyl-[acyl-carrier protein] + H+ + Nicotinamide adenine dinucleotide phosphate - reduced → (R)-3-hydroxy-cis-myristol-7-eoyl-[acyl-carrier protein] + Nicotinamide adenine dinucleotide phosphate  (cytoplasm)
   Genes: cg0344 and cg0852

74. 3-hydroxyacyl-[acyl-carrier-protein] dehydratase (n-C14:1) (3HAD141), EC 4.2.1.61
   (R)-3-hydroxy-cis-myristol-7-eoyl-[acyl-carrier protein] → H2O + trans-3-cis-7-myristoleoyl-[acyl-carrier protein]  (cytoplasm)
   Genes: cg0347

75. enoyl-[acyl-carrier-protein] reductase (NADH) (n-C14:1) (EAR141x), EC 1.3.1.9
   H+ + Nicotinamide adenine dinucleotide - reduced + trans-3-cis-7-myristoleoyl-[acyl-carrier protein] → Nicotinamide adenine dinucleotide + cis-tetradec-7-enoyl-[acyl-carrier protein] (n-C14:1)  (cytoplasm)
   Genes: cg0825

76. enoyl-[acyl-carrier-protein] reductase (NADPH) (n-C14:1) (EAR141y), EC 1.3.1.10
   H+ + Nicotinamide adenine dinucleotide phosphate - reduced + trans-3-cis-7-myristoleoyl-[acyl-carrier protein] → Nicotinamide adenine dinucleotide phosphate + cis-tetradec-7-enoyl-[acyl-carrier protein] (n-C14:1)  (cytoplasm)
   Genes: cg0825

77. enoyl-[acyl-carrier-protein] reductase (NADPH) (n-C12:1) (EAR121y), EC 1.3.1.10
   H+ + Nicotinamide adenine dinucleotide phosphate - reduced + trans-3-cis-5-dodecenoyl-[acyl-carrier protein] → cis-dodec-5-enoyl-[acyl-carrier protein] (n-C12:1) + Nicotinamide adenine dinucleotide phosphate  (cytoplasm)
   Genes: cg0825

78. enoyl-[acyl-carrier-protein] reductase (NADPH) (n-C8:0) (EAR80y), EC 2.3.1.86
   H+ + Nicotinamide adenine dinucleotide phosphate - reduced + trans-Oct-2-enoyl-[acyl-carrier protein] → Nicotinamide adenine dinucleotide phosphate + Octanoyl-ACP (n-C8:0ACP)  (cytoplasm)
   Genes: cg0825

79. enoyl-[acyl-carrier-protein] reductase (NADPH) (n-C6:0) (EAR60y), EC 2.3.1.86
   H+ + Nicotinamide adenine dinucleotide phosphate - reduced + trans-Hex-2-enoyl-[acyl-carrier protein] → Hexanoyl-ACP (n-C6:0ACP) + Nicotinamide adenine dinucleotide phosphate  (cytoplasm)
   Genes: cg0825

80. enoyl-[acyl-carrier-protein] reductase (NADPH) (n-C4:0) (EAR40y), EC 2.3.1.86
   But-2-enoyl-[acyl-carrier protein] + H+ + Nicotinamide adenine dinucleotide phosphate - reduced → Butyryl-ACP (n-C4:0ACP) + Nicotinamide adenine dinucleotide phosphate  (cytoplasm)
   Genes: cg0825

81. fatty-acid-CoA ligase (decanoate transport via vectoral Co-A coupling) (FACOAL100t2pp)
   ATP [cytoplasm] + Coenzyme A [cytoplasm] + Decanoate (n-C10:0) [extracellular] + H+ [extracellular] → AMP [cytoplasm] + Decanoyl-CoA (n-C10:0CoA) [cytoplasm] + H+ [cytoplasm] + Diphosphate [cytoplasm]
   Genes: (cg0480 and cg2521) or 0341

82. fatty-acid-CoA ligase (dodecanoate transport via vectoral Co-A coupling) (FACOAL120t2pp)
   ATP [cytoplasm] + Coenzyme A [cytoplasm] + Dodecanoate (n-C12:0) [extracellular] + H+ [extracellular] → AMP [cytoplasm] + Dodecanoyl-CoA (n-C12:0CoA) [cytoplasm] + H+ [cytoplasm] + Diphosphate [cytoplasm]
   Genes: (cg0480 and cg2521) or 0341

83. fatty-acid-CoA ligase (tetradecanoate transport via vectoral Co-A coupling) (FACOAL140t2pp)
   ATP [cytoplasm] + Coenzyme A [cytoplasm] + H+ [extracellular] + tetradecanoate (n-C14:0) [extracellular] → AMP [cytoplasm] + H+ [cytoplasm] + Diphosphate [cytoplasm] + Tetradecanoyl-CoA (n-C14:0CoA) [cytoplasm]
   Genes: (cg0480 and cg2521) or 0341

84. fatty-acid-CoA ligase (tetradecenoate transport via vectoral Co-A coupling) (FACOAL141t2pp)
   ATP [cytoplasm] + Coenzyme A [cytoplasm] + H+ [extracellular] + tetradecenoate (n-C14:1) [extracellular] → AMP [cytoplasm] + H+ [cytoplasm] + Diphosphate [cytoplasm] + Tetradecenoyl-CoA (n-C14:1CoA) [cytoplasm]
   Genes: (cg0480 and cg2521) or 0341

85. fatty-acid-CoA ligase (hexadecanoate transport via vectoral Co-A coupling) (FACOAL160t2pp)
   ATP [cytoplasm] + Coenzyme A [cytoplasm] + H+ [extracellular] + Hexadecanoate (n-C16:0) [extracellular] → AMP [cytoplasm] + H+ [cytoplasm] + Palmitoyl-CoA (n-C16:0CoA) [cytoplasm] + Diphosphate [cytoplasm]
   Genes: (cg0480 and cg2521) or 0341

86. fatty-acid-CoA ligase (hexadecenoate transport via vectoral Co-A coupling) (FACOAL161t2pp)
   ATP [cytoplasm] + Coenzyme A [cytoplasm] + H+ [extracellular] + Hexadecenoate (n-C16:1) [extracellular] → AMP [cytoplasm] + H+ [cytoplasm] + Hexadecenoyl-CoA (n-C16:1CoA) [cytoplasm] + Diphosphate [cytoplasm]
   Genes: (cg0480 and cg2521) or 0341

87. fatty-acid-CoA ligase (octadecanoate transport via vectoral Co-A coupling) (FACOAL180t2pp)
   ATP [cytoplasm] + Coenzyme A [cytoplasm] + H+ [extracellular] + octadecanoate (n-C18:0) [extracellular] → AMP [cytoplasm] + H+ [cytoplasm] + Diphosphate [cytoplasm] + Stearoyl-CoA (n-C18:0CoA) [cytoplasm]
   Genes: (cg0480 and cg2521) or 0341

88. fatty-acid-CoA ligase (octadecenoate transport via vectoral Co-A coupling) (FACOAL181t2pp)
   ATP [cytoplasm] + Coenzyme A [cytoplasm] + H+ [extracellular] + octadecenoate (n-C18:1) [extracellular] → AMP [cytoplasm] + H+ [cytoplasm] + Octadecenoyl-CoA (n-C18:1CoA) [cytoplasm] + Diphosphate [cytoplasm]
   Genes: (cg0480 and cg2521) or 0341

89. fatty-acid-CoA ligase (hexanoate transport via vectoral Co-A coupling) (FACOAL60t2pp)
   ATP [cytoplasm] + Coenzyme A [cytoplasm] + H+ [extracellular] + Hexanoate (n-C6:0) [extracellular] → AMP [cytoplasm] + H+ [cytoplasm] + Hexanoyl-CoA (n-C6:0CoA) [cytoplasm] + Diphosphate [cytoplasm]
   Genes: (cg0480 and cg2521) or 0341

90. Fatty-acid-CoA thioesterase (hexanoate) (FACOAE60)
   H2O + Hexanoyl-CoA (n-C6:0CoA) → Coenzyme A + H+ + Hexanoate (n-C6:0)  (cytoplasm) Closed in the default model.

91. fatty-acid-CoA ligase (octanoate transport via vectoral Co-A coupling) (FACOAL80t2pp)
   ATP [cytoplasm] + Coenzyme A [cytoplasm] + H+ [extracellular] + octanoate (n-C8:0) [extracellular] → AMP [cytoplasm] + H+ [cytoplasm] + Octanoyl-CoA (n-C8:0CoA) [cytoplasm] + Diphosphate [cytoplasm]
   Genes: (cg0480 and cg2521) or 0341

92. UTP-glucose-1-phosphate uridylyltransferase (irreversible) (GALUi), EC 2.7.7.64, 2.7.7.9
   D-Glucose 1-phosphate + H+ + UTP ⇌ Diphosphate + UDPglucose  (cytoplasm)
   Genes: cg0442 or cg1004

93. UDPglucose 6-dehydrogenase (UDPGD), EC 1.1.1.22
   H2O + 2 Nicotinamide adenine dinucleotide + UDPglucose → 3 H+ + 2 Nicotinamide adenine dinucleotide - reduced + UDP-D-glucuronate  (cytoplasm)
   Genes: cg0435 or cg3154

94. UDPgalactopyranose mutase (UDPGALM), EC 5.4.99.9
   UDPgalactose → UDP-D-galacto-1,4-furanose  (cytoplasm)
   Genes: cg3196

95. phosphoglucosamine mutase (PGAMT), EC 5.4.2.10
   D-Glucosamine 1-phosphate ⇌ D-Glucosamine 6-phosphate  (cytoplasm)
   Genes: cg0675

96. glutamine-fructose-6-phosphate transaminase (GF6PTA), EC 2.6.1.16
   D-Fructose 6-phosphate + L-Glutamine → D-Glucosamine 6-phosphate + L-Glutamate  (cytoplasm)
   Genes: cg2492

97. glutamate racemase (GLUR), EC 5.1.1.3
   D-Glutamate ⇌ L-Glutamate  (cytoplasm)
   Genes: cg2762

98. glucosamine-1-phosphate N-acetyltransferase (G1PACT), EC 2.3.1.157, 2.3.1.4
   Acetyl-CoA + D-Glucosamine 1-phosphate → N-Acetyl-D-glucosamine 1-phosphate + Coenzyme A + H+  (cytoplasm)
   Genes: cg1076

99. UDP-N-acetylglucosamine diphosphorylase (UAGDP), EC 2.7.7.23
   N-Acetyl-D-glucosamine 1-phosphate + H+ + UTP → Diphosphate + UDP-N-acetyl-D-glucosamine  (cytoplasm)
   Genes: cg1076

100. UDP-N-acetylglucosamine 1-carboxyvinyltransferase (UAGCVT), EC 2.5.1.7
   Phosphoenolpyruvate + UDP-N-acetyl-D-glucosamine → Phosphate + UDP-N-acetyl-3-O-(1-carboxyvinyl)-D-glucosamine  (cytoplasm)
   Genes: cg0422 and cg2829

101. UDP-N-acetylmuramoyl-L-alanine synthetase (UAMAS), EC 6.3.2.8
   L-Alanine + ATP + UDP-N-acetylmuramate → ADP + H+ + Phosphate + UDP-N-acetylmuramoyl-L-alanine  (cytoplasm)
   Genes: cg2368

102. UDP-N-acetylmuramoyl-L-alanyl-D-glutamate synthetase (UAMAGS), EC 6.3.2.9
   ATP + D-Glutamate + UDP-N-acetylmuramoyl-L-alanine → ADP + H+ + Phosphate + UDP-N-acetylmuramoyl-L-alanyl-D-glutamate  (cytoplasm)
   Genes: cg2371

103. UDP-N-acetylmuramoyl-L-alanyl-D-glutamyl-meso-2,6-diaminopimelate synthetase (UAAGDS), EC 6.3.2.13
   meso-2,6-Diaminoheptanedioate + ATP + UDP-N-acetylmuramoyl-L-alanyl-D-glutamate → ADP + H+ + Phosphate + UDP-N-acetylmuramoyl-L-alanyl-D-gamma-glutamyl-meso-2,6-diaminopimelate  (cytoplasm)
   Genes: cg2374

104. glucose-1-phosphate thymidylyltransferase (G1PTT), EC 2.7.7.24
   dTTP + D-Glucose 1-phosphate + H+ ⇌ dTDPglucose + Diphosphate  (cytoplasm)
   Genes: cg0401 or cg0849

105. dTDPglucose 4,6-dehydratase (TDPGDH), EC 4.2.1.46
   dTDPglucose → dTDP-4-dehydro-6-deoxy-D-glucose + H2O  (cytoplasm)
   Genes: cg0391 and cg0403 and cg0417

106. myo-inositol 1-phosphatase (MI1PP), EC 3.1.3.25
   H2O + 1D-myo-Inositol 1-phosphate → myo-Inositol + Phosphate  (cytoplasm)
   Genes: cg2090 or cg2298

107. undecaprenyl-diphosphatase (UDCPDP)
   H2O + Undecaprenyl diphosphate → H+ + Phosphate + Undecaprenyl phosphate  (cytoplasm)
   Genes: cg1710

Genes: cg1493, cg0344, cg0852, cg0480, cg2521, 0341, cg0442, cg1004, cg3196, cg0675, cg2492, cg1076, cg2372, cg0422, cg2829, cg2368, cg2371, cg2374, cg2373, cg2369, cg2762, cg0401, cg0849, cg0391, cg0403, cg0417, cg2090, cg2298, cg0435, cg3154, cg1710, cg0347, cg2738, cg2969, cg3179, cg0825, cg0358, cg2472